Fatty acid oxidation in Clostridioides difficile CIP 107932
Subsystem of AGORA2 Clostridioides difficile CIP 107932, a genome-scale metabolic model of Clostridioides difficile CIP 107932, version 2.01. It holds 11 reactions and 12 genes.

1. acetyl-CoA C-acyltransferase (butanoyl-CoA) (r), EC 2.3.1.16
   Acetyl-CoA + Butanoyl-CoA <-> 3-Oxohexanoyl-CoA + CoA  (cytosol)
   Genes: EAA_RS0214650 or (KNZ77_RS05260 or WP_009890902.1 or EAA_RS0205055 or EAA_RS0213410 or EAA_RS0214650)

2. acetyl-CoA C-acyltransferase (hexanoyl-CoA) (r), EC 2.3.1.16
   Acetyl-CoA + Hexanoyl-CoA (n-C6:0CoA) <-> 3-Oxooctanoyl-CoA + CoA  (cytosol)
   Genes: EAA_RS0214650

3. acetyl-CoA C-acyltransferase (octanoyl-CoA) (r), EC 2.3.1.16
   Acetyl-CoA + Octanoyl-CoA (n-C8:0CoA) <-> 3-Oxodecanoyl-CoA + CoA  (cytosol)
   Genes: EAA_RS0214650

4. acetyl-CoA C-acyltransferase (decanoyl-CoA) (r), EC 2.3.1.16
   Acetyl-CoA + Decanoyl-CoA (n-C10:0CoA) <-> 3-Oxododecanoyl-CoA + CoA  (cytosol)
   Genes: EAA_RS0214650

5. acetyl-CoA C-acyltransferase (dodecanoyl-CoA) (r), EC 2.3.1.16
   Acetyl-CoA + Dodecanoyl-CoA (n-C12:0CoA) <-> 3-Oxotetradecanoyl-CoA + CoA  (cytosol)
   Genes: EAA_RS0214650

6. acetyl-CoA C-acyltransferase (tetradecanoyl-CoA) (r), EC 2.3.1.16
   Acetyl-CoA + Tetradecanoyl-CoA (n-C14:0CoA) <-> 3-oxopalmitoyl-CoA(4-) + CoA  (cytosol)
   Genes: EAA_RS0214650

7. Acetyl Coenzyme A Acp Transacylase, EC 2.3.1.38
   acyl carrier protein + Acetyl-CoA <-> Acetyl-ACP + CoA  (cytosol)
   Genes: EAA_RS0205580 and EAA_RS0205605

8. acetyl-[acyl-carrier-protein]: malonateS-[acyl-carrier-protein]transferase
   Malonate + Acetyl-ACP <-> Acetate + Malonyl-[acyl-carrier protein]  (cytosol)
   Genes: WP_009887812.1

9. Malonyl Coenzyme A-Acp Transacylase, EC 2.3.1.85
   acyl carrier protein + Malonyl-CoA <-> CoA + Malonyl-[acyl-carrier protein]  (cytosol)

10. (S)-3-Hydroxybutanoyl-CoA:NADP+ oxidoreductase
   3-Hydroxybutanoyl-CoA + NADP+ <-> Acetoacetyl-CoA + 2 H+ + NADPH  (cytosol)
   Genes: EAA_RS0205050 or KNZ77_RS05255

11. (5-Glutamyl)-Peptide:Amino-Acid 5-Glutamyltransferase Arachidonic Acid Metabolism, EC 3.4.19.14
   H2O + leukotriene C4(2-) <-> L-glutamate + Leukotriene D4  (cytosol)
   Genes: KNZ77_RS11545 or grdG